# Biosynthesis of nucleotide sugars - Geobacillus subterraneus
KEGG pathway gsr01250
Organism: Geobacillus subterraneus (Prokaryotes > Bacteria > Bacilli > Geobacillus)
Derived from the reference map by orthology, which does not show that the pathway is active here.
Class: Pathway map

[UDP-MurNAc biosynthesis, Fru-6P => UDP-MurNAc (module M00995, complete in this genome)]
1) D-Fructose 6-phosphate => D-Glucosamine 6-phosphate. L-Glutamine + D-Fructose 6-phosphate <=> L-Glutamate + D-Glucosamine 6-phosphate (R00768, EC 2.6.1.16). Catalysed by glutamine---fructose-6-phosphate transaminase (isomerizing): GS3922_14810.
2) D-Glucosamine 6-phosphate => alpha-D-Glucosamine 1-phosphate. alpha-D-Glucosamine 1-phosphate <=> D-Glucosamine 6-phosphate (R02060, EC 5.4.2.10). Catalysed by phosphoglucosamine mutase: GS3922_14815.
3) alpha-D-Glucosamine 1-phosphate => N-Acetyl-alpha-D-glucosamine 1-phosphate. Acetyl-CoA + alpha-D-Glucosamine 1-phosphate <=> CoA + N-Acetyl-alpha-D-glucosamine 1-phosphate (R05332, EC 2.3.1.157). Catalysed by bifunctional UDP-N-acetylglucosamine pyrophosphorylase / glucosamine-1-phosphate N-acetyltransferase: glmU (GS3922_15490).
4) N-Acetyl-alpha-D-glucosamine 1-phosphate => UDP-N-acetyl-alpha-D-glucosamine. UTP + N-Acetyl-alpha-D-glucosamine 1-phosphate <=> Diphosphate + UDP-N-acetyl-alpha-D-glucosamine (R00416, EC 2.7.7.23). Catalysed by bifunctional UDP-N-acetylglucosamine pyrophosphorylase / glucosamine-1-phosphate N-acetyltransferase: glmU.
5) UDP-N-acetyl-alpha-D-glucosamine => UDP-N-acetyl-3-(1-carboxyvinyl)-D-glucosamine. Phosphoenolpyruvate + UDP-N-acetyl-alpha-D-glucosamine <=> UDP-N-acetyl-3-(1-carboxyvinyl)-D-glucosamine + Orthophosphate (R00660, EC 2.5.1.7). Catalysed by UDP-N-acetylglucosamine 1-carboxyvinyltransferase: GS3922_16350, GS3922_16550.
6) UDP-N-acetyl-3-(1-carboxyvinyl)-D-glucosamine => UDP-N-acetylmuramate. UDP-N-acetylmuramate + NAD+ <=> UDP-N-acetyl-3-(1-carboxyvinyl)-D-glucosamine + NADH + H+ (R03191, EC 1.3.1.98). Catalysed by UDP-N-acetylmuramate dehydrogenase: murB (GS3922_11820). Alternatively: UDP-N-acetylmuramate + NADP+ <=> UDP-N-acetyl-3-(1-carboxyvinyl)-D-glucosamine + NADPH + H+ (R03192, EC 1.3.1.98). Catalysed by UDP-N-acetylmuramate dehydrogenase: murB.

[dTDP-L-Rha biosynthesis, Glc-1P => dTDP-L-Rha (module M00793, complete in this genome)]
1) D-Glucose 1-phosphate => dTDP-glucose. dTTP + D-Glucose 1-phosphate <=> Diphosphate + dTDP-glucose (R02328, EC 2.7.7.24). Catalysed by glucose-1-phosphate thymidylyltransferase: GS3922_00630.
2) dTDP-glucose => dTDP-4-oxo-6-deoxy-D-glucose. dTDP-glucose <=> dTDP-4-oxo-6-deoxy-D-glucose + H2O (R06513, EC 4.2.1.46). Catalysed by dTDP-glucose 4,6-dehydratase: GS3922_00640.
3) dTDP-4-oxo-6-deoxy-D-glucose <=> dTDP-4-dehydro-beta-L-rhamnose (R06514, EC 5.1.3.13). Catalysed by dTDP-4-dehydrorhamnose 3,5-epimerase: GS3922_00635.
4) dTDP-4-dehydro-beta-L-rhamnose => dTDP-L-rhamnose. dTDP-L-rhamnose + NADP+ <=> dTDP-4-dehydro-beta-L-rhamnose + NADPH + H+ (R02777, EC 1.1.1.133). Catalysed by dTDP-4-dehydrorhamnose reductase: GS3922_00645.

[UDP-Glc biosynthesis, Glc => UDP-Glc (module M00549, complete in this genome)]
1) alpha-D-Glucose => alpha-D-Glucose 6-phosphate. ATP + alpha-D-Glucose <=> ADP + alpha-D-Glucose 6-phosphate (R01786, EC 2.7.1.2). Catalysed by glucokinase: GS3922_03935.
2) alpha-D-Glucose 6-phosphate => D-Glucose 1-phosphate. D-Glucose 1-phosphate <=> alpha-D-Glucose 6-phosphate (R00959, EC 5.4.2.2). Catalysed by phosphoglucomutase: GS3922_13010; phosphomannomutase / phosphoglucomutase: GS3922_13840.
3) D-Glucose 1-phosphate => UDP-glucose. UTP + D-Glucose 1-phosphate <=> Diphosphate + UDP-glucose (R00289, EC 2.7.7.9). Catalysed by UTP--glucose-1-phosphate uridylyltransferase: GS3922_05950, GS3922_16690, GS3922_16800.

[GDP-Man biosynthesis, Fru-6P => GDP-Man (module M01000, complete in this genome)]
1) D-Fructose 6-phosphate <=> D-Mannose 6-phosphate. D-Mannose 6-phosphate <=> D-Fructose 6-phosphate (R00772, EC 5.3.1.8). Catalysed by mannose-6-phosphate isomerase: GS3922_15940.
2) D-Mannose 6-phosphate <=> D-Mannose 1-phosphate (R01818, EC 5.4.2.8). Catalysed by phosphomannomutase / phosphoglucomutase: GS3922_13840.
3) D-Mannose 1-phosphate => GDP-mannose. GTP + D-Mannose 1-phosphate <=> Diphosphate + GDP-mannose (R00885, EC 2.7.7.13). Catalysed by mannose-1-phosphate guanylyltransferase: GS3922_13855.

[UDP-Gal biosynthesis, Gal => UDP-Gal (module M00554, complete in this genome)]
1) alpha-D-Galactose => alpha-D-Galactose 1-phosphate. ATP + alpha-D-Galactose <=> ADP + alpha-D-Galactose 1-phosphate (R01092, EC 2.7.1.6). Catalysed by galactokinase: GS3922_05270.
2) alpha-D-Galactose 1-phosphate => UDP-alpha-D-galactose. UDP-glucose + alpha-D-Galactose 1-phosphate <=> D-Glucose 1-phosphate + UDP-alpha-D-galactose (R00955, EC 2.7.7.12). Catalysed by UDPglucose--hexose-1-phosphate uridylyltransferase: GS3922_05280.

[UDP-GlcA/GalA biosynthesis, UDP-Glc => UDP-GlcA => UDP-GalA (module M00999, complete in this genome)]
1) UDP-glucose => UDP-glucuronate. UDP-glucose + H2O + 2 NAD+ <=> UDP-glucuronate + 2 NADH + 2 H+ (R00286, EC 1.1.1.22). Catalysed by UDPglucose 6-dehydrogenase: GS3922_00015, GS3922_05945, GS3922_16875.
2) UDP-glucuronate <=> UDP-D-galacturonate (R01385, EC 5.1.3.6). Catalysed by UDP-glucuronate 4-epimerase: GS3922_02790.

[UDP-ManNAcA biosynthesis, UDP-GlcNAc => UDP-ManNAcA (module M01014, complete in this genome)]
1) UDP-N-acetyl-alpha-D-glucosamine <=> UDP-N-acetyl-D-mannosamine (R00420, EC 5.1.3.14). Catalysed by UDP-N-acetylglucosamine 2-epimerase (non-hydrolysing): GS3922_00325.
2) UDP-N-acetyl-D-mannosamine => UDP-N-acetyl-D-mannosaminouronate. UDP-N-acetyl-D-mannosamine + 2 NAD+ + H2O <=> UDP-N-acetyl-D-mannosaminouronate + 2 NADH + 2 H+ (R03317, EC 1.1.1.336). Catalysed by UDP-N-acetyl-D-mannosaminuronic acid dehydrogenase: GS3922_00370.

[Further reactions]
  UDP-glucose <=> UDP-alpha-D-galactose (R00291, EC 5.1.3.2). Catalysed by UDP-glucose 4-epimerase: GS3922_05275, GS3922_15925.
  D-Glucose 1-phosphate => ADP-glucose. ATP + D-Glucose 1-phosphate <=> Diphosphate + ADP-glucose (R00948, EC 2.7.7.27). Catalysed by glucose-1-phosphate adenylyltransferase: glgC (GS3922_01840), GS3922_01845.
  alpha-D-Glucose 6-phosphate <=> D-Fructose 6-phosphate (R13199, EC 5.3.1.9). Catalysed by glucose-6-phosphate isomerase: GS3922_01575.
  D-Fructose => D-Fructose 6-phosphate. ATP + D-Fructose <=> ADP + D-Fructose 6-phosphate (R00760, EC 2.7.1.4). Catalysed by fructokinase: GS3922_00245.

[Modules complete in this genome]
  UDP-Glc biosynthesis, Glc => UDP-Glc (M00549)
  UDP-Gal biosynthesis, Gal => UDP-Gal (M00554)
  dTDP-L-Rha biosynthesis, Glc-1P => dTDP-L-Rha (M00793)
  UDP-GlcNAc biosynthesis, prokaryotes, Fru-6P => UDP-GlcNAc (M00909)
  UDP-MurNAc biosynthesis, Fru-6P => UDP-MurNAc (M00995)
  UDP-GlcA/GalA biosynthesis, UDP-Glc => UDP-GlcA => UDP-GalA (M00999)
  UDP-ManNAcA biosynthesis, UDP-GlcNAc => UDP-ManNAcA (M01014)
  GDP-Man biosynthesis, Fru-6P => GDP-Man (M01000)
